One subsystem of AGORA2 Escherichia coli KTE55, a genome-scale metabolic model of Escherichia coli KTE55, version 2.01: 22 reactions and 24 genes.

- Acetyl-CoA + Butanoyl-CoA ⇌ 3-Oxohexanoyl-CoA + Coenzyme A in the cytosol. acetyl-CoA C-acyltransferase (butanoyl-CoA) (r) (EC 2.3.1.16), encoded by (A1SI_RS08960 or WP_000438759.1 or WP_000531977.1 or A1SI_RS00630) or (WP_000656017.1 or WP_000786536.1 or A1SI_RS05920 or A1SI_RS09520 or A1SI_RS00630 or A1SI_RS08960).
- Acetyl-CoA + Hexanoyl-CoA (n-C6:0CoA) ⇌ 3-Oxooctanoyl-CoA + Coenzyme A in the cytosol. acetyl-CoA C-acyltransferase (hexanoyl-CoA) (r) (EC 2.3.1.16), encoded by A1SI_RS08960 or WP_000531977.1 or WP_000438759.1 or A1SI_RS00630.
- Acetyl-CoA + Octanoyl-CoA (n-C8:0CoA) ⇌ 3-Oxodecanoyl-CoA + Coenzyme A in the cytosol. acetyl-CoA C-acyltransferase (octanoyl-CoA) (r) (EC 2.3.1.16), encoded by WP_000438759.1 or WP_000531977.1 or A1SI_RS00630 or A1SI_RS08960.
- Acetyl-CoA + Decanoyl-CoA (n-C10:0CoA) ⇌ 3-Oxododecanoyl-CoA + Coenzyme A in the cytosol. acetyl-CoA C-acyltransferase (decanoyl-CoA) (r) (EC 2.3.1.16), encoded by WP_000438759.1 or A1SI_RS00630 or WP_000531977.1 or A1SI_RS08960.
- Acetyl-CoA + Dodecanoyl-CoA (n-C12:0CoA) ⇌ 3-Oxotetradecanoyl-CoA + Coenzyme A in the cytosol. acetyl-CoA C-acyltransferase (dodecanoyl-CoA) (r) (EC 2.3.1.16), encoded by WP_000438759.1 or A1SI_RS00630 or WP_000531977.1 or A1SI_RS08960.
- Acetyl-CoA + Tetradecanoyl-CoA (n-C14:0CoA) ⇌ 3-oxopalmitoyl-CoA(4-) + Coenzyme A in the cytosol. acetyl-CoA C-acyltransferase (tetradecanoyl-CoA) (r) (EC 2.3.1.16), encoded by A1SI_RS08960 or WP_000438759.1 or A1SI_RS00630 or WP_000531977.1.
- Water + O-Acylcarnitine ⇌ R total + L-Carnitine + proton in the cytosol. O-Acylcarnitine acylhydrolase, encoded by WP_000815414.1 or A1SI_RS17305.
- L-Carnitine + crotonobetainyl-CoA ⇌ L-Carnitinyl-CoA + crotonobetaine in the cytosol. crotonobetainyl-CoA: carnitine CoA transferase (EC 2.8.3.21), encoded by A1SI_RS21270.
- gamma-butyrobetainyl-CoA + Nicotinamide adenine dinucleotide ⇌ crotonobetainyl-CoA + proton + Nicotinamide adenine dinucleotide - reduced in the cytosol. Butyrobetainyl-CoA conversion to crotonobetainyl-CoA, no gene assigned.
- cis,cis-11,14-eicosadienoyl-CoA + Water → Coenzyme A + Cis,Cis-11,14-Eicosadienoic Acid + proton in the cytosol. Acylcoa Hydrolase, Cis, Cis-11, 14-Eicosadienoyl Coenzyme A, encoded by A1SI_RS09870 or A1SI_RS19035.
- (13Z,16Z)-Docosadi-13,16-enoyl-CoA + Water ⇌ Coenzyme A + 13,16-Docosadienoic acid + 2 proton in the cytosol. (13Z,16Z)-Docosadi-13,16-enoyl-CoA hydrolase, encoded by A1SI_RS19035 or A1SI_RS09870.
- Water + Octanoyl-ACP (n-C8:0ACP) → acyl carrier protein + proton + octanoate (n-C8:0) in the cytosol. fatty-acyl-ACP hydrolase (EC 3.1.2.21), encoded by A1SI_RS09870 or A1SI_RS19035.
- acyl carrier protein + Acetyl-CoA ⇌ Acetyl-ACP + Coenzyme A in the cytosol. Acetyl Coenzyme A Acp Transacylase (EC 2.3.1.38), encoded by A1SI_RS15315 and A1SI_RS15295.
- Decanoyl-ACP (n-C10:0ACP) + Water ⇌ acyl carrier protein + caprate + proton in the cytosol. fatty-acyl-ACP hydrolase, encoded by A1SI_RS19035 or A1SI_RS09870.
- acyl carrier protein + Malonyl-CoA ⇌ Coenzyme A + Malonyl-[acyl-carrier protein] in the cytosol. Malonyl Coenzyme A-Acp Transacylase (EC 2.3.1.85), encoded by A1SI_RS10845 or A1SI_RS15310.
- (S)-3-Hydroxyacyl-CoA + Nicotinamide adenine dinucleotide ⇌ 3-Oxoacyl-CoA + proton + Nicotinamide adenine dinucleotide - reduced in the cytosol. (3S)-3-Hydroxyacyl-CoA:NAD+ oxidoreductase, encoded by A1SI_RS08965 or A1SI_RS00625.
- 3-Hydroxybutanoyl-CoA + Nicotinamide adenine dinucleotide phosphate ⇌ Acetoacetyl-CoA + 2 proton + Nicotinamide adenine dinucleotide phosphate - reduced in the cytosol. (S)-3-Hydroxybutanoyl-CoA:NADP+ oxidoreductase, encoded by WP_000982270.1.
- clupanodonyl CoA + Water → clupanodonic acid + Coenzyme A + proton in the cytosol. Palmitoyl Coenzyme A Hydrolase (EC 3.1.2.2), encoded by A1SI_RS09870 or A1SI_RS19035.
- 11Z,14Z,17Z-Eicosatrienoyl Coenzyme A + Water → 11,14,17-Eicosatrienoic acid + Coenzyme A + proton in the cytosol. Palmitoyl Coenzyme A Hydrolase (EC 3.1.2.2), encoded by A1SI_RS19035 or A1SI_RS09870.
- adrenyl coenzyme A + Water → adrenic acid + Coenzyme A + proton in the cytosol. Palmitoyl Coenzyme A Hydrolase (EC 3.1.2.2), encoded by A1SI_RS09870 or A1SI_RS19035.
- O2 + Palmitoyl-CoA (n-C16:0CoA) + All-trans-Retinol → Retinyl Palmitate + Coenzyme A + Water in the cytosol. Palmitoyl-CoA:retinol O-acyltransferase, encoded by WP_000584523.1 or WP_001555931.1 or A1SI_RS09175.
- Water + leukotriene C4(2-) ⇌ L-glutamate + Leukotriene D4 in the cytosol. (5-Glutamyl)-Peptide:Amino-Acid 5-Glutamyltransferase Arachidonic Acid Metabolism (EC 3.4.19.14), encoded by WP_000513798.1.

Genes: A1SI_RS08960, WP_000438759.1, WP_000531977.1, A1SI_RS00630, WP_000656017.1, WP_000786536.1, A1SI_RS05920, A1SI_RS09520, WP_000815414.1, A1SI_RS17305, A1SI_RS15315, A1SI_RS15295, A1SI_RS09870, A1SI_RS19035, A1SI_RS21270, A1SI_RS08965, A1SI_RS00625, WP_000982270.1, A1SI_RS10845, A1SI_RS15310, WP_000584523.1, WP_001555931.1, A1SI_RS09175, WP_000513798.1

Subsystem: Fatty acid oxidation